Cardiolipin Biosynthesis CL(12:0/12:0/i-14:0/16:0) (SMP0189310)

Organism: Homo sapiens
Category: Metabolite Pathway / Metabolic

Summary
Cardiolipin (CL) is an important component of the inner mitochondrial membrane where it constitutes about 20% of the total lipid composition. It is essential for the optimal function of numerous enzymes that are involved in mitochondrial energy metabolism (Wikipedia). Cardiolipin biosynthesis occurs mainly in the mitochondria, but there also exists an alternative synthesis route for CDP-diacylglycerol that takes place in the endoplasmic reticulum. This second route may supplement this pathway. All membrane-localized enzymes are coloured dark green in the image. First, dihydroxyacetone phosphate (or glycerone phosphate) from glycolysis is used by the cytosolic enzyme glycerol-3-phosphate dehydrogenase [NAD(+)] to synthesize sn-glycerol 3-phosphate. Second, the mitochondrial outer membrane enzyme glycerol-3-phosphate acyltransferase esterifies an acyl-group to the sn-1 position of sn-glycerol 3-phosphate to form 1-acyl-sn-glycerol 3-phosphate (lysophosphatidic acid or LPA). Third, the enzyme 1-acyl-sn-glycerol-3-phosphate acyltransferase converts LPA into phosphatidic acid (PA or 1,2-diacyl-sn-glycerol 3-phosphate) by esterifying an acyl-group to the sn-2 position of the glycerol backbone. PA is then transferred to the inner mitochondrial membrane to continue cardiolipin synthesis. Fourth, magnesium-dependent phosphatidate cytidylyltransferase catalyzes the conversion of PA into CDP-diacylglycerol. Fifth, CDP-diacylglycerol--glycerol-3-phosphate 3-phosphatidyltransferase synthesizes phosphatidylglycerophosphate (PGP). Sixth, phosphatidylglycerophosphatase and protein-tyrosine phosphatase dephosphorylates PGP to form phosphatidylglycerol (PG). Last, cardiolipin synthase catalyzes the synthesis of cardiolipin by transferring a phosphatidyl group from a second CDP-diacylglycerol to PG. It requires a divalent metal cation cofactor.

Proteins
Glycerol-3-phosphate dehydrogenase [NAD(+)], cytoplasmic (GPD1, P21695); 1-Acyl-sn-glycerol-3-phosphate acyltransferase epsilon (AGPAT5, Q9NUQ2); Phosphatidate cytidylyltransferase 2 (CDS2, O95674); CDP-diacylglycerol--glycerol-3-phosphate 3-phosphatidyltransferase, mitochondrial (PGS1, Q32NB8); Phosphatidylglycerophosphatase and protein-tyrosine phosphatase 1 (PTPMT1, Q8WUK0); Cardiolipin synthase (CRLS1, Q9UJA2); Glycerol-3-phosphate acyltransferase

Genes in the diagram
GPAM

Metabolites
CDP-DG(12:0/12:0); Coenzyme A; Cytidine monophosphate; Cytidine triphosphate; Dihydroxyacetone phosphate; Glycerol 3-phosphate; Hydrogen Ion; Lauroyl-CoA; LysoPA(12:0/0:0); NAD; NADH; PA(12:0/12:0); PG(16:0/16:0); PGP(12:0/12:0); Phosphate; Pyrophosphate; Water

Reactions among these elements
1. Dihydroxyacetone phosphate + NADH => Glycerol 3-phosphate + NAD; catalysed by Glycerol-3-phosphate dehydrogenase [NAD(+)], cytoplasmic (GPD1)
2. Lauroyl-CoA + Glycerol 3-phosphate => Coenzyme A + LysoPA(12:0/0:0); catalysed by Glycerol-3-phosphate acyltransferase (GPAM), glycerol-3-phosphate acyltransferase
3. LysoPA(12:0/0:0) + Lauroyl-CoA => Coenzyme A + PA(12:0/12:0); catalysed by 1-Acyl-sn-glycerol-3-phosphate acyltransferase epsilon

References
PMID 16678169, PMID 21173190, PMID 22409430, PMID 18238778, PMID 16460752, PMID 24549054, PMID 7772607, PMID 14702039, PMID 17974005